Glycolysis / Gluconeogenesis in an organism or community that the file does not name
Subsystem of bin26_SPAdes_re-assembly_contigs.fa_assembly.RAST.mdl (vicru93/Community-scale-metabolic-modelling-in-AD), a genome-scale metabolic model of an organism or community that the file does not name. It holds 15 reactions and 41 genes.
The model file names no subsystems; reactions are grouped by the subsystem or pathway that their identifiers have in BiGG, VMH, KEGG or MetaCyc, so a group may be only a fragment of its pathway.

1. D-Glyceraldehyde-3-phosphate:NAD+ oxidoreductase(phosphorylating), EC 1.2.1.59, 1.2.1.12
   NAD + Phosphate + Glyceraldehyde3-phosphate <=> NADH + H+ + 1,3-Bisphospho-D-glycerate  (cytosol)
   Genes: bin26_SPAdes_re-assembly_contigs.fa_assembly.RAST.CDS.983 and bin26_SPAdes_re-assembly_contigs.fa_assembly.RAST.CDS.983_mRNA

2. ATP:3-phospho-D-glycerate 1-phosphotransferase, EC 2.7.2.3
   ATP + 3-Phosphoglycerate <=> ADP + 1,3-Bisphospho-D-glycerate  (cytosol)
   Genes: bin26_SPAdes_re-assembly_contigs.fa_assembly.RAST.CDS.726 and bin26_SPAdes_re-assembly_contigs.fa_assembly.RAST.CDS.726_mRNA

3. GTP:oxaloacetate carboxy-lyase (adding GTP;phosphoenolpyruvate-forming), EC 4.1.1.32
   Oxaloacetate + GTP => CO2 + GDP + Phosphoenolpyruvate  (cytosol)
   Genes: bin26_SPAdes_re-assembly_contigs.fa_assembly.RAST.CDS.1643_mRNA and bin26_SPAdes_re-assembly_contigs.fa_assembly.RAST.CDS.1643

4. 2-phospho-D-glycerate hydro-lyase (phosphoenolpyruvate-forming), EC 4.2.1.11
   2-Phospho-D-glycerate <=> H2O + Phosphoenolpyruvate  (cytosol)
   Genes: bin26_SPAdes_re-assembly_contigs.fa_assembly.RAST.CDS.803_mRNA and bin26_SPAdes_re-assembly_contigs.fa_assembly.RAST.CDS.803

5. D-glyceraldehyde-3-phosphate aldose-ketose-isomerase, EC 5.3.1.1
   Glyceraldehyde3-phosphate <=> Glycerone-phosphate  (cytosol)
   Genes: bin26_SPAdes_re-assembly_contigs.fa_assembly.RAST.CDS.727 and bin26_SPAdes_re-assembly_contigs.fa_assembly.RAST.CDS.727_mRNA

6. glycogen synthase (ADPGlc), EC 2.4.1.21
   ADPglucose + glycogen(n-1) <=> ADP + Glycogen  (cytosol)
   Genes: bin26_SPAdes_re-assembly_contigs.fa_assembly.RAST.CDS.2089_mRNA and bin26_SPAdes_re-assembly_contigs.fa_assembly.RAST.CDS.1115 and bin26_SPAdes_re-assembly_contigs.fa_assembly.RAST.CDS.1115_mRNA and bin26_SPAdes_re-assembly_contigs.fa_assembly.RAST.CDS.2089

7. 2-Phospho-D-glycerate 2,3-phosphomutase, EC 5.4.2.12, 5.4.2.1, 5.4.2.11
   2-Phospho-D-glycerate <=> 3-Phosphoglycerate  (cytosol)
   Genes: bin26_SPAdes_re-assembly_contigs.fa_assembly.RAST.CDS.728_mRNA and bin26_SPAdes_re-assembly_contigs.fa_assembly.RAST.CDS.728

8. Ethanol:NAD+ oxidoreductase, EC 1.1.1.1, 1.1.1.71
   NAD + Ethanol <=> NADH + H+ + Acetaldehyde  (cytosol)
   Genes: bin26_SPAdes_re-assembly_contigs.fa_assembly.RAST.CDS.467_mRNA and bin26_SPAdes_re-assembly_contigs.fa_assembly.RAST.CDS.467

9. pyruvate:thiamin diphosphate acetaldehydetransferase (decarboxylating), EC 4.1.1.1, 1.2.4.1, 2.2.1.6
   Pyruvate + TPP + H+ => CO2 + 2-Hydroxyethyl-ThPP  (cytosol)
   Genes: (bin26_SPAdes_re-assembly_contigs.fa_assembly.RAST.CDS.1832_mRNA and bin26_SPAdes_re-assembly_contigs.fa_assembly.RAST.CDS.1832) or (bin26_SPAdes_re-assembly_contigs.fa_assembly.RAST.CDS.1414_mRNA and bin26_SPAdes_re-assembly_contigs.fa_assembly.RAST.CDS.1833_mRNA and bin26_SPAdes_re-assembly_contigs.fa_assembly.RAST.CDS.1833 and bin26_SPAdes_re-assembly_contigs.fa_assembly.RAST.CDS.1414)

10. Acetate:CoA ligase (AMP-forming), EC 6.2.1.1
   ATP + CoA + Acetate => PPi + AMP + Acetyl-CoA + H+  (cytosol)
   Genes: bin26_SPAdes_re-assembly_contigs.fa_assembly.RAST.CDS.878 and bin26_SPAdes_re-assembly_contigs.fa_assembly.RAST.CDS.1499 and bin26_SPAdes_re-assembly_contigs.fa_assembly.RAST.CDS.1660_mRNA and bin26_SPAdes_re-assembly_contigs.fa_assembly.RAST.CDS.878_mRNA and bin26_SPAdes_re-assembly_contigs.fa_assembly.RAST.CDS.1499_mRNA and bin26_SPAdes_re-assembly_contigs.fa_assembly.RAST.CDS.1660

11. D-glucose-6-phosphate aldose-ketose-isomerase, EC 5.3.1.9
   D-glucose-6-phosphate <=> D-fructose-6-phosphate  (cytosol)
   Genes: bin26_SPAdes_re-assembly_contigs.fa_assembly.RAST.CDS.2015_mRNA and bin26_SPAdes_re-assembly_contigs.fa_assembly.RAST.CDS.2015

12. Dihydrolipoamide:NAD+ oxidoreductase, EC 1.8.1.4
   NAD + Dihydrolipoamide <=> NADH + H+ + Lipoamide  (cytosol)
   Genes: bin26_SPAdes_re-assembly_contigs.fa_assembly.RAST.CDS.708_mRNA and bin26_SPAdes_re-assembly_contigs.fa_assembly.RAST.CDS.708

13. D-glucose 1-epimerase, EC 5.1.3.3
   D-Glucose <=> beta-D-Glucose  (cytosol)
   Genes: bin26_SPAdes_re-assembly_contigs.fa_assembly.RAST.CDS.1483_mRNA and bin26_SPAdes_re-assembly_contigs.fa_assembly.RAST.CDS.1483

14. pyruvate:ferredoxin 2-oxidoreductase (CoA-acetylating), EC 1.2.7.-, 1.2.7.1
   CoA + Pyruvate + 2 Oxidizedferredoxin => CO2 + Acetyl-CoA + H+ + 2 Reducedferredoxin  (cytosol)
   Genes: bin26_SPAdes_re-assembly_contigs.fa_assembly.RAST.CDS.1497 or bin26_SPAdes_re-assembly_contigs.fa_assembly.RAST.CDS.1496 or bin26_SPAdes_re-assembly_contigs.fa_assembly.RAST.CDS.1495

15. ATP:alpha-D-glucose 6-phosphotransferase, EC 2.7.1.2, 2.7.1.1
   ATP + ALPHA-D-GLUCOSE <=> ADP + H+ + 6-O-phosphonato-alpha-D-glucopyranose  (cytosol)
   Genes: bin26_SPAdes_re-assembly_contigs.fa_assembly.RAST.CDS.1698_mRNA and bin26_SPAdes_re-assembly_contigs.fa_assembly.RAST.CDS.1698